One subsystem of HOT1A3_DRAM_gapfill_model_SEED_model (wosnat/HOT1A3-model), a genome-scale metabolic model of an organism or community that the file does not name: 20 reactions and 16 genes.
The model file names no subsystems; reactions are grouped by the subsystem or pathway that their identifiers have in BiGG, VMH, KEGG or MetaCyc, so a group may be only a fragment of its pathway.

- ATP + 2-keto-3-deoxygluconate -> ADP + H+ + 2-Keto-3-deoxy-6-phosphogluconate in the cytosol_0. ATP:2-dehydro-3-deoxy-D-gluconate 6-phosphotransferase (EC 2.7.1.178, 2.7.1.45), encoded by ACZ81_RS11895.
- 2-Keto-3-deoxy-6-phosphogluconate -> Pyruvate + Glyceraldehyde3-phosphate in the cytosol_0. 2 dehydro 3 deoxy D gluconate 6 phosphate D glyceraldehyde 3 phosphate lyase (EC 4.1.2.-, 4.1.2.14), encoded by ACZ81_RS11735 or ACZ81_RS11890.
- Glyceraldehyde3-phosphate + Sedoheptulose7-phosphate <-> D-fructose-6-phosphate + D-Erythrose4-phosphate in the cytosol_0. sedoheptulose 7 phosphate D glyceraldehyde 3 phosphate glyceronetransferase (EC 2.2.1.2), encoded by ACZ81_RS15040.
- Glyceraldehyde3-phosphate + Sedoheptulose7-phosphate <-> D-Erythrose4-phosphate + 6-O-phosphonato-beta-D-fructofuranose in the cytosol_0. TRANSALDOL-RXN (EC 2.2.1.2), encoded by ACZ81_RS15040.
- Glyceraldehyde3-phosphate + Sedoheptulose7-phosphate <-> ribose-5-phosphate + D-Xylulose5-phosphate in the cytosol_0. Sedoheptulose 7 phosphate D glyceraldehyde 3 phosphate glycolaldehyde transferase (EC 2.2.1.1), encoded by ACZ81_RS03935.
- ribose-5-phosphate <-> D-Ribulose5-phosphate in the cytosol_0. D ribose 5 phosphate aldose ketose isomerase (EC 5.3.1.6), encoded by ACZ81_RS14590.
- D-Ribulose5-phosphate <-> D-Xylulose5-phosphate in the cytosol_0. D-Ribulose-5-phosphate 3-epimerase (EC 5.1.3.1), encoded by ACZ81_RS01925.
- alpha-D-Ribose 5-phosphate <-> D-Ribulose5-phosphate in the cytosol_0. D-ribose-5-phosphate aldose-ketose-isomerase (EC 5.3.1.6), encoded by ACZ81_RS14590.
- ATP + ribose-5-phosphate <-> AMP + H+ + PRPP in the cytosol_0. ATP D ribose 5 phosphate diphosphotransferase (EC 2.7.6.1), encoded by ACZ81_RS07305.
- ribose-5-phosphate -> Ribose 1-phosphate in the cytosol_0. D-Ribose 1,5-phosphomutase (EC 5.4.2.2, 5.4.2.7), encoded by ACZ81_RS07420.
- ATP + GLCN -> ADP + H+ + 6-Phospho-D-gluconate in the cytosol_0. ATP:D-Gluconate 6-phosphotransferase (EC 2.7.1.12), encoded by ACZ81_RS16640.
- 6-Phospho-D-gluconate -> H2O + 2-Keto-3-deoxy-6-phosphogluconate in the cytosol_0. 6 Phospho D gluconate hydro lyase2 dehydro 3 deoxy 6 phospho D gluconate forming (EC 4.2.1.12), encoded by ACZ81_RS11745.
- NADP + 6-Phospho-D-gluconate -> NADPH + CO2 + D-Ribulose5-phosphate in the cytosol_0. 6-Phospho-D-gluconate:NADP+ 2-oxidoreductase (decarboxylating) (EC 1.1.1.351, 1.1.1.44), encoded by ACZ81_RS11705.
- 6-Phospho-D-gluconate -> H2O + 2-Dehydro-3-deoxy-D-galactonate 6-phosphate in the cytosol_0. 6-Phospho-D-gluconate hydro-lyase(2-dehydro-3-deoxy-6-phospho-D-gluconate-forming) (EC 4.2.1.12), encoded by ACZ81_RS11745.
- NADP + beta-D-Glucose 6-phosphate -> NADPH + H+ + 6-phospho-D-glucono-1-5-lactone in the cytosol_0. beta-D-Glucose-6-phosphate:NADP+ 1-oxoreductase (EC 1.1.1.49), encoded by ACZ81_RS11755.
- H2O + 6-phospho-D-glucono-1-5-lactone -> H+ + 6-Phospho-D-gluconate in the cytosol_0. 6-Phospho-D-glucono-1,5-lactone lactonohydrolase (EC 3.1.1.31), encoded by ACZ81_RS11750.
- ATP + D-Ribose -> ADP + H+ + ribose-5-phosphate in the cytosol_0. ATP:D-ribose 5-phosphotransferase (EC 2.7.1.15), encoded by ACZ81_RS14565.
- ADP + H+ + deoxyribose-5-phosphate <-> ATP + Thyminose in the cytosol_0. Deoxyribokinase (EC 2.7.1.15), encoded by ACZ81_RS14565.
- FAD + H+ + GLCN <-> 2-Dehydro-D-gluconate + FADH2 in the cytosol_0. D-Gluconate:(acceptor) 2-oxidoreductase (EC 1.1.99.3), encoded by ACZ81_RS01585.
- ATP + alpha-D-Ribose 5-phosphate -> AMP + H+ + PRPP in the cytosol_0. ATP:D-ribose-5-phosphate diphosphotransferase (EC 2.7.6.1), encoded by ACZ81_RS07305.

Subsystem: Pentose phosphate pathway